# Cardiolipin Biosynthesis CL(a-13:0/i-14:0/i-19:0/i-24:0)[rac] (SMP0389647)

Organism: Homo sapiens
Category: Metabolite Pathway / Metabolic

## Summary
Cardiolipin (CL) is an important component of the inner mitochondrial membrane where it constitutes about 20% of the total lipid composition. It is essential for the optimal function of numerous enzymes that are involved in mitochondrial energy metabolism (Wikipedia). Cardiolipin biosynthesis occurs mainly in the mitochondria, but there also exists an alternative synthesis route for CDP-diacylglycerol that takes place in the endoplasmic reticulum. This second route may supplement this pathway. All membrane-localized enzymes are coloured dark green in the image. First, dihydroxyacetone phosphate (or glycerone phosphate) from glycolysis is used by the cytosolic enzyme glycerol-3-phosphate dehydrogenase [NAD(+)] to synthesize sn-glycerol 3-phosphate. Second, the mitochondrial outer membrane enzyme glycerol-3-phosphate acyltransferase esterifies an acyl-group to the sn-1 position of sn-glycerol 3-phosphate to form 1-acyl-sn-glycerol 3-phosphate (lysophosphatidic acid or LPA). Third, the enzyme 1-acyl-sn-glycerol-3-phosphate acyltransferase converts LPA into phosphatidic acid (PA or 1,2-diacyl-sn-glycerol 3-phosphate) by esterifying an acyl-group to the sn-2 position of the glycerol backbone. PA is then transferred to the inner mitochondrial membrane to continue cardiolipin synthesis. Fourth, magnesium-dependent phosphatidate cytidylyltransferase catalyzes the conversion of PA into CDP-diacylglycerol. Fifth, CDP-diacylglycerol--glycerol-3-phosphate 3-phosphatidyltransferase synthesizes phosphatidylglycerophosphate (PGP). Sixth, phosphatidylglycerophosphatase and protein-tyrosine phosphatase dephosphorylates PGP to form phosphatidylglycerol (PG). Last, cardiolipin synthase catalyzes the synthesis of cardiolipin by transferring a phosphatidyl group from a second CDP-diacylglycerol to PG. It requires a divalent metal cation cofactor.

## Proteins
Glycerol-3-phosphate dehydrogenase [NAD(+)], cytoplasmic (GPD1, P21695); 1-Acyl-sn-glycerol-3-phosphate acyltransferase epsilon (AGPAT5, Q9NUQ2); Phosphatidate cytidylyltransferase 2 (CDS2, O95674); CDP-diacylglycerol--glycerol-3-phosphate 3-phosphatidyltransferase, mitochondrial (PGS1, Q32NB8); Phosphatidylglycerophosphatase and protein-tyrosine phosphatase 1 (PTPMT1, Q8WUK0); Cardiolipin synthase (CRLS1, Q9UJA2); Glycerol-3-phosphate acyltransferase

## Genes in the diagram
GPAM

## Metabolites
Anteisotridecanoyl-CoA; CDP-DG(a-13:0/i-14:0); CDP-DG(i-19:0/i-24:0); Coenzyme A; Cytidine monophosphate; Cytidine triphosphate; Dihydroxyacetone phosphate; Glycerol 3-phosphate; Hydrogen Ion; Isotetradecanoyl-CoA; LysoPA(a-13:0/0:0); NAD; NADH; PA(a-13:0/i-14:0); PG(16:0/16:0); PGP(a-13:0/i-14:0); Phosphate; Pyrophosphate; Water

## Reactions among these elements
1. Dihydroxyacetone phosphate + NADH => Glycerol 3-phosphate + NAD; catalyst: Glycerol-3-phosphate dehydrogenase [NAD(+)], cytoplasmic (GPD1)
2. Anteisotridecanoyl-CoA + Glycerol 3-phosphate => Coenzyme A + LysoPA(a-13:0/0:0); catalyst: Glycerol-3-phosphate acyltransferase (GPAM)
3. LysoPA(a-13:0/0:0) + Isotetradecanoyl-CoA => PA(a-13:0/i-14:0) + Coenzyme A; catalyst: 1-Acyl-sn-glycerol-3-phosphate acyltransferase epsilon (AGPAT5)
4. Cytidine triphosphate + PA(a-13:0/i-14:0) => Pyrophosphate + CDP-DG(a-13:0/i-14:0); catalyst: Phosphatidate cytidylyltransferase 2 (CDS2)
5. CDP-DG(a-13:0/i-14:0) + Glycerol 3-phosphate => PGP(a-13:0/i-14:0) + Cytidine monophosphate; catalyst: CDP-diacylglycerol--glycerol-3-phosphate 3-phosphatidyltransferase, mitochondrial (PGS1)

## References
PMID 16678169, PMID 21173190, PMID 22409430, PMID 18238778, PMID 24549054, PMID 7772607, PMID 14702039, PMID 17974005